Terpenoid backbone biosynthesis in Lactobacillus paracasei Zhang
Subsystem of AGORA2 Lactobacillus paracasei Zhang, a genome-scale metabolic model of Lactobacillus paracasei Zhang, version 2.01. It holds 8 reactions and 7 genes.
Reactions are grouped by the subsystem they have in other AGORA2 strains.

1. 4-(cytidine 5-diphospho)-2-C-methyl-D-erythritol kinase, EC 2.7.1.148
   4-(cytidine 5-diphospho)-2-C-methyl-D-erythritol + ATP => 2-phospho-4-(cytidine 5-diphospho)-2-C-methyl-D-erythritol + ADP + H+  (cytoplasm)
   Genes: LCAZH_RS12090

2. geranylgeranyltranstransferase, EC 2.5.1.81
   2-trans,6-trans,10-trans-geranylgeranyl diphosphate(3-) + Isopentenyl diphosphate => all-trans-Pentaprenyl diphosphate + Diphosphate  (cytoplasm)
   Genes: LCAZH_RS10790 or LCAZH_RS10125 or LCAZH_RS10785

3. trans-pentaprenyltranstransferase, EC 2.5.1.90
   Isopentenyl diphosphate + all-trans-Pentaprenyl diphosphate => all-trans-Hexaprenyl diphosphate + Diphosphate  (cytoplasm)
   Genes: LCAZH_RS10790 or LCAZH_RS10125 or LCAZH_RS10785

4. trans-hexaprenyltranstransferase, EC 2.5.1.30
   all-trans-Hexaprenyl diphosphate + Isopentenyl diphosphate => all-trans-Heptaprenyl diphosphate + Diphosphate  (cytoplasm)
   Genes: (LCAZH_RS10125 or LCAZH_RS10790) and LCAZH_RS10785

5. all-trans-Heptaprenyltransferase, EC 2.5.1.90
   all-trans-Heptaprenyl diphosphate + Isopentenyl diphosphate => all-trans-Octaprenyl diphosphate + Diphosphate  (cytoplasm)

6. Hexaprenyl-pyrophosphate-synthase, EC 2.5.1.83
   Farnesyl diphosphate + 3 Isopentenyl diphosphate => all-trans-Hexaprenyl diphosphate + 3 Diphosphate  (cytoplasm)

7. dimethylallyl-diphosphate:leachianone-G 2-dimethylallyltransferase
   Dimethylallyl diphosphate + Leachianone G <=> Diphosphate + Sophoraflavanone G  (cytoplasm)
   Genes: LCAZH_RS07890

8. S-prenyl-L-cysteine:oxygen oxidoreductase
   H2O + O2 + Prenyl-L-cysteine => L-cysteine + Hydrogen peroxide + Prenal  (cytoplasm)
   Genes: WP_003565040.1 or WP_013245714.1